Cardiolipin Biosynthesis CL(10:0/14:0/18:2(9Z,11Z)/i-19:0) (SMP0599406)

Organism: Rattus norvegicus
Category: Metabolite Pathway / Metabolic
Propagated by homology from SMP0177545

Description:
Cardiolipin (CL) is an important component of the inner mitochondrial membrane where it constitutes about 20% of the total lipid composition. It is essential for the optimal function of numerous enzymes that are involved in mitochondrial energy metabolism (Wikipedia). Cardiolipin biosynthesis occurs mainly in the mitochondria, but there also exists an alternative synthesis route for CDP-diacylglycerol that takes place in the endoplasmic reticulum. This second route may supplement this pathway. All membrane-localized enzymes are coloured dark green in the image. First, dihydroxyacetone phosphate (or glycerone phosphate) from glycolysis is used by the cytosolic enzyme glycerol-3-phosphate dehydrogenase [NAD(+)] to synthesize sn-glycerol 3-phosphate. Second, the mitochondrial outer membrane enzyme glycerol-3-phosphate acyltransferase esterifies an acyl-group to the sn-1 position of sn-glycerol 3-phosphate to form 1-acyl-sn-glycerol 3-phosphate (lysophosphatidic acid or LPA). Third, the enzyme 1-acyl-sn-glycerol-3-phosphate acyltransferase converts LPA into phosphatidic acid (PA or 1,2-diacyl-sn-glycerol 3-phosphate) by esterifying an acyl-group to the sn-2 position of the glycerol backbone. PA is then transferred to the inner mitochondrial membrane to continue cardiolipin synthesis. Fourth, magnesium-dependent phosphatidate cytidylyltransferase catalyzes the conversion of PA into CDP-diacylglycerol. Fifth, CDP-diacylglycerol--glycerol-3-phosphate 3-phosphatidyltransferase synthesizes phosphatidylglycerophosphate (PGP). Sixth, phosphatidylglycerophosphatase and protein-tyrosine phosphatase dephosphorylates PGP to form phosphatidylglycerol (PG). Last, cardiolipin synthase catalyzes the synthesis of cardiolipin by transferring a phosphatidyl group from a second CDP-diacylglycerol to PG. It requires a divalent metal cation cofactor.

References:
PMID 15057822, PMID 22673903, PMID 15489334, PMID 15632090